ecYeastGEM_Osm (SysBioChalmers/workshops): One carbon pool by folate
Organism: Saccharomyces cerevisiae S288C
48 reactions and 20 genes.

1. 5-formethyltetrahydrofolate cyclo-ligase (No1) (r_0084No1)
   5-formyltetrahydrofolic acid + ATP + 0.00027778 prot_P40099 → 5,10-methenyl-THF + ADP + phosphate  (cytoplasm)
   Genes: FAU1

2. methenyltetrahydrofolate cyclohydrolase (No1) (r_0725No1)
   5,10-methenyl-THF + H2O + 3.2015e-07 prot_P07245 → 10-formyl-THF + H+  (cytoplasm)
   Genes: ADE3

3. glycinamide ribotide transformylase (No1) (r_0499No1)
   10-formyl-THF + 5-phospho-ribosyl-glycineamide + 3.7037e-05 prot_P04161 → 5'-phosphoribosyl-N-formylglycineamide + H+ + THF  (cytoplasm)
   Genes: ADE8

4. formate-tetrahydrofolate ligase (No1) (r_0446No1)
   ATP + formate + THF + 4.5687e-05 prot_P07245 → 10-formyl-THF + ADP + phosphate  (cytoplasm)
   Genes: ADE3

5. phosphoribosylaminoimidazolecarboxamide formyltransferase (arm) (arm_r_0912)
   10-formyl-THF + AICAR → pmet_r_0912  (cytoplasm)
   Genes: ADE16 or ADE17

6. phosphoribosylaminoimidazolecarboxamide formyltransferase (No1) (r_0912No1)
   3.23e-05 prot_P54113 + pmet_r_0912 → phosphoribosyl-formamido-carboxamide + THF  (cytoplasm)
   Genes: ADE16

7. inosine monophosphate cyclohydrolase (arm) (arm_r_0570)
   phosphoribosyl-formamido-carboxamide → pmet_r_0570  (cytoplasm)
   Genes: ADE16 or ADE17

8. inosine monophosphate cyclohydrolase (No1) (r_0570No1)
   pmet_r_0570 + 3.23e-05 prot_P54113 → H2O + IMP  (cytoplasm)
   Genes: ADE16

9. inosine monophosphate cyclohydrolase (reversible) (arm) (arm_r_0570_REV)
   H2O + IMP → pmet_r_0570_REV  (cytoplasm)
   Genes: ADE16 or ADE17

10. inosine monophosphate cyclohydrolase (reversible) (No1) (r_0570_REVNo1)
   3.23e-05 prot_P54113 + pmet_r_0570_REV → phosphoribosyl-formamido-carboxamide  (cytoplasm)
   Genes: ADE16

11. phosphoribosylaminoimidazolecarboxamide formyltransferase (reversible) (arm) (arm_r_0912_REV)
   phosphoribosyl-formamido-carboxamide + THF → pmet_r_0912_REV  (cytoplasm)
   Genes: ADE16 or ADE17

12. phosphoribosylaminoimidazolecarboxamide formyltransferase (reversible) (No1) (r_0912_REVNo1)
   3.23e-05 prot_P54113 + pmet_r_0912_REV → 10-formyl-THF + AICAR  (cytoplasm)
   Genes: ADE16

13. formate-tetrahydrofolate ligase (reversible) (No1) (r_0446_REVNo1)
   10-formyl-THF + ADP + phosphate + 3.2015e-07 prot_P07245 → ATP + formate + THF  (cytoplasm)
   Genes: ADE3

14. glycine hydroxymethyltransferase (No1) (r_0502No1)
   L-serine + THF + 1.8519e-05 prot_P37291 → 5,10-methylenetetrahydrofolate + H2O + L-glycine  (cytoplasm)
   Genes: SHM2

15. 5,10-methylenetetrahydrofolate reductase (NADPH) (arm) (arm_r_0080)
   5,10-methylenetetrahydrofolate + 2 H+ + NADPH → pmet_r_0080  (cytoplasm)
   Genes: MET13 or MET12

16. 5,10-methylenetetrahydrofolate reductase (NADPH) (No1) (r_0080No1)
   pmet_r_0080 + 1.7361e-06 prot_P53128 → 5-methyltetrahydrofolate + NADP(+)  (cytoplasm)
   Genes: MET13

17. methylenetetrahydrofolate dehydrogenase (NADP) (No1) (r_0732No1)
   5,10-methylenetetrahydrofolate + NADP(+) + 3.2015e-07 prot_P07245 → 5,10-methenyl-THF + NADPH  (cytoplasm)
   Genes: ADE3

18. methylenetetrahydrofolate dehydrogenase (NADP) (reversible) (No1) (r_0732_REVNo1)
   5,10-methenyl-THF + NADPH + 3.2015e-07 prot_P07245 → 5,10-methylenetetrahydrofolate + NADP(+)  (cytoplasm)
   Genes: ADE3

19. methylenetetrahydrofolate dehydrogenase (NAD) (No1) (r_0731No1)
   5,10-methylenetetrahydrofolate + NAD + 9.6451e-06 prot_Q02046 → 5,10-methenyl-THF + NADH  (cytoplasm)
   Genes: MTD1

20. thymidylate synthase (No1) (r_1045No1)
   5,10-methylenetetrahydrofolate + dUMP + 5.787e-06 prot_P06785 → dihydrofolic acid + dTMP  (cytoplasm)
   Genes: CDC21

21. dihydrofolate reductase (No1) (r_0344No1)
   dihydrofolic acid + H+ + NADPH + 4.5612e-06 prot_P07807 → NADP(+) + THF  (cytoplasm)
   Genes: DFR1

22. glycine hydroxymethyltransferase (reversible) (No1) (r_0502_REVNo1)
   5,10-methylenetetrahydrofolate + H2O + L-glycine + 1.7581e-05 prot_P37291 → L-serine + THF  (cytoplasm)
   Genes: SHM2

23. 5,10-methylenetetrahydrofolate reductase (NADPH) (No2) (r_0080No2)
   pmet_r_0080 + 1.7361e-06 prot_P46151 → 5-methyltetrahydrofolate + NADP(+)  (cytoplasm)
   Genes: MET12

24. methenyltetrahydrofolate cyclohydrolase (reversible) (No1) (r_0725_REVNo1)
   10-formyl-THF + H+ + 3.2015e-07 prot_P07245 → 5,10-methenyl-THF + H2O  (cytoplasm)
   Genes: ADE3

25. phosphoribosylaminoimidazolecarboxamide formyltransferase (reversible) (No2) (r_0912_REVNo2)
   3.23e-05 prot_P38009 + pmet_r_0912_REV → 10-formyl-THF + AICAR  (cytoplasm)
   Genes: ADE17

26. inosine monophosphate cyclohydrolase (reversible) (No2) (r_0570_REVNo2)
   3.23e-05 prot_P38009 + pmet_r_0570_REV → phosphoribosyl-formamido-carboxamide  (cytoplasm)
   Genes: ADE17

27. inosine monophosphate cyclohydrolase (No2) (r_0570No2)
   pmet_r_0570 + 3.23e-05 prot_P38009 → H2O + IMP  (cytoplasm)
   Genes: ADE17

28. phosphoribosylaminoimidazolecarboxamide formyltransferase (No2) (r_0912No2)
   3.23e-05 prot_P38009 + pmet_r_0912 → phosphoribosyl-formamido-carboxamide + THF  (cytoplasm)
   Genes: ADE17

29. dihydrofolate reductase (No1) (r_0345No1)
   dihydrofolic acid [mitochondrion] + H+ [mitochondrion] + NADPH [mitochondrion] + 4.5612e-06 prot_P07807 [cytoplasm] → NADP(+) [mitochondrion] + THF [mitochondrion]
   Genes: DFR1

30. methylenetetrahydrofolate dehydrogenase (NADP) (No1) (r_0733No1)
   5,10-methylenetetrahydrofolate [mitochondrion] + NADP(+) [mitochondrion] + 3.2015e-07 prot_P09440 [cytoplasm] → 5,10-methenyl-THF [mitochondrion] + NADPH [mitochondrion]
   Genes: MIS1

31. methenyltetrahydrifikate cyclohydrolase (No1) (r_0724No1)
   5,10-methenyl-THF [mitochondrion] + H2O [mitochondrion] + 3.2015e-07 prot_P09440 [cytoplasm] → 10-formyl-THF [mitochondrion] + H+ [mitochondrion]
   Genes: MIS1

32. methionyl-tRNA formyltransferase (No1) (r_0728No1)
   10-formyl-THF [mitochondrion] + Met-tRNA(Met) [mitochondrion] + 0.0021368 prot_P32785 [cytoplasm] → fMet-tRNA(fMet) [mitochondrion] + H+ [mitochondrion] + THF [mitochondrion]
   Genes: FMT1

33. formate-tetrahydrofolate ligase (No1) (r_0447No1)
   ATP [mitochondrion] + formate [mitochondrion] + THF [mitochondrion] + 4.5687e-05 prot_P09440 [cytoplasm] → 10-formyl-THF [mitochondrion] + ADP [mitochondrion] + phosphate [mitochondrion]
   Genes: MIS1

34. formate-tetrahydrofolate ligase (reversible) (No1) (r_0447_REVNo1)
   10-formyl-THF [mitochondrion] + ADP [mitochondrion] + phosphate [mitochondrion] + 3.2015e-07 prot_P09440 [cytoplasm] → ATP [mitochondrion] + formate [mitochondrion] + THF [mitochondrion]
   Genes: MIS1

35. glycine cleavage system (No1) (r_0501No1)
   L-glycine [mitochondrion] + NAD [mitochondrion] + THF [mitochondrion] + 1.6898e-07 prot_P09624 [cytoplasm] + 1.6898e-07 prot_P39726 [cytoplasm] + 1.6898e-07 prot_P48015 [cytoplasm] + 1.6898e-07 prot_P49095 [cytoplasm] → 5,10-methylenetetrahydrofolate [mitochondrion] + ammonium [mitochondrion] + CO2 [mitochondrion] + NADH [mitochondrion]
   Genes: GCV3 and GCV1 and LPD1 and GCV2

36. glycine hydroxymethyltransferase (reversible) (No1) (r_0503_REVNo1)
   5,10-methylenetetrahydrofolate [mitochondrion] + H2O [mitochondrion] + L-glycine [mitochondrion] + 1.7581e-05 prot_P37292 [cytoplasm] → L-serine [mitochondrion] + THF [mitochondrion]
   Genes: SHM1

37. glycine hydroxymethyltransferase (No1) (r_0503No1)
   L-serine [mitochondrion] + THF [mitochondrion] + 1.8519e-05 prot_P37292 [cytoplasm] → 5,10-methylenetetrahydrofolate [mitochondrion] + H2O [mitochondrion] + L-glycine [mitochondrion]
   Genes: SHM1

38. glycine-cleavage complex (lipoamide) (No1) (r_0504No1)
   H+ [mitochondrion] + L-glycine [mitochondrion] + lipoamide [mitochondrion] + 4.2801e-07 prot_P09624 [cytoplasm] + 4.2801e-07 prot_P39726 [cytoplasm] + 4.2801e-07 prot_P48015 [cytoplasm] + 4.2801e-07 prot_P49095 [cytoplasm] → CO2 [mitochondrion] + S(8)-aminomethyldihydrolipoamide [mitochondrion]
   Genes: GCV3 and GCV1 and LPD1 and GCV2

39. glycine-cleavage system (lipoamide) (No1) (r_0509No1)
   S(8)-aminomethyldihydrolipoamide [mitochondrion] + THF [mitochondrion] + 1.6898e-07 prot_P09624 [cytoplasm] + 1.6898e-07 prot_P39726 [cytoplasm] + 1.6898e-07 prot_P48015 [cytoplasm] + 1.6898e-07 prot_P49095 [cytoplasm] → 5,10-methylenetetrahydrofolate [mitochondrion] + ammonium [mitochondrion] + dihydrolipoamide [mitochondrion]
   Genes: GCV3 and GCV1 and LPD1 and GCV2

40. glycine-cleavage complex (lipoamide) (arm) (arm_r_0505)
   dihydrolipoamide + NAD → pmet_r_0505  (mitochondrion)
   Genes: (GCV3 and GCV1 and LPD1 and GCV2) or (KGD2 and LPD1 and KGD1)

41. glycine-cleavage complex (lipoamide) (No1) (r_0505No1)
   3.0899e-07 prot_P09624 [cytoplasm] + 3.0899e-07 prot_P39726 [cytoplasm] + 3.0899e-07 prot_P48015 [cytoplasm] + 3.0899e-07 prot_P49095 [cytoplasm] + pmet_r_0505 [mitochondrion] → H+ [mitochondrion] + lipoamide [mitochondrion] + NADH [mitochondrion]
   Genes: GCV3 and GCV1 and LPD1 and GCV2

42. glycine-cleavage complex (lipoamide) (No2) (r_0505No2)
   9.992e-06 prot_P09624 [cytoplasm] + pmet_r_0505 [mitochondrion] + 9.992e-06 prot_P19262 [cytoplasm] + 9.992e-06 prot_P20967 [cytoplasm] → H+ [mitochondrion] + lipoamide [mitochondrion] + NADH [mitochondrion]
   Genes: KGD2 and LPD1 and KGD1

43. glycine-cleavage complex (lipoylprotein) (No1) (r_0506No1)
   H+ [mitochondrion] + L-glycine [mitochondrion] + lipoylprotein [mitochondrion] + 1.6898e-07 prot_P09624 [cytoplasm] + 1.6898e-07 prot_P39726 [cytoplasm] + 1.6898e-07 prot_P48015 [cytoplasm] + 1.6898e-07 prot_P49095 [cytoplasm] → CO2 [mitochondrion] + S(8)-aminomethyldihydrolipoylprotein [mitochondrion]
   Genes: GCV3 and GCV1 and LPD1 and GCV2

44. glycine-cleavage complex (lipoylprotein) (No1) (r_0507No1)
   S(8)-aminomethyldihydrolipoylprotein [mitochondrion] + THF [mitochondrion] + 1.6898e-07 prot_P09624 [cytoplasm] + 1.6898e-07 prot_P39726 [cytoplasm] + 1.6898e-07 prot_P48015 [cytoplasm] + 1.6898e-07 prot_P49095 [cytoplasm] → 5,10-methylenetetrahydrofolate [mitochondrion] + ammonium [mitochondrion] + dihydrolipoylprotein [mitochondrion]
   Genes: GCV3 and GCV1 and LPD1 and GCV2

45. glycine-cleavage complex (lipoylprotein) (No1) (r_0508No1)
   dihydrolipoylprotein [mitochondrion] + NAD [mitochondrion] + 1.6898e-07 prot_P09624 [cytoplasm] + 1.6898e-07 prot_P39726 [cytoplasm] + 1.6898e-07 prot_P48015 [cytoplasm] + 1.6898e-07 prot_P49095 [cytoplasm] → H+ [mitochondrion] + lipoylprotein [mitochondrion] + NADH [mitochondrion]
   Genes: GCV3 and GCV1 and LPD1 and GCV2

46. methenyltetrahydrifikate cyclohydrolase (reversible) (No1) (r_0724_REVNo1)
   10-formyl-THF [mitochondrion] + H+ [mitochondrion] + 3.2015e-07 prot_P09440 [cytoplasm] → 5,10-methenyl-THF [mitochondrion] + H2O [mitochondrion]
   Genes: MIS1

47. tetrahydrofolate aminomethyltransferase (No1) (r_1030No1)
   5,10-methenyl-THF [mitochondrion] + H2O [mitochondrion] + 1.6898e-07 prot_P09624 [cytoplasm] + 1.6898e-07 prot_P39726 [cytoplasm] + 1.6898e-07 prot_P48015 [cytoplasm] + 1.6898e-07 prot_P49095 [cytoplasm] → 5-formyltetrahydrofolic acid [mitochondrion] + H+ [mitochondrion]
   Genes: GCV3 and GCV1 and LPD1 and GCV2

48. methylenetetrahydrofolate dehydrogenase (NADP) (reversible) (No1) (r_0733_REVNo1)
   5,10-methenyl-THF [mitochondrion] + NADPH [mitochondrion] + 3.2015e-07 prot_P09440 [cytoplasm] → 5,10-methylenetetrahydrofolate [mitochondrion] + NADP(+) [mitochondrion]
   Genes: MIS1